palmitate biosynthesis II (type II fatty acid synthase) in an organism or community that the file does not name
Subsystem of SGB_021 (petemeng/metagenomics-best-practices), a genome-scale metabolic model of an organism or community that the file does not name. It holds 114 reactions and 10 genes.

reaction | equation | compartment | EC | gene rule | PMID
rxn00873_c0: Butanoate:CoA ligase (AMP-forming) | ATP + CoA + Butyrate → PPi + H+ + AMP + Butyryl-CoA | cytosol | 6.2.1.2, 6.2.1.3 | - | -
rxn00947_c0: Palmitate:CoA ligase (AMP-forming) | ATP + CoA + Palmitate → PPi + H+ + AMP + Palmitoyl-CoA | cytosol | 6.2.1.2, 6.2.1.3 | - | -
rxn05247_c0: FACOAL140(ISO) | ATP + CoA + fa1 → PPi + AMP + fa1coa | cytosol | 6.2.1.2, 6.2.1.3 | - | -
rxn05248_c0: FACOAL150(anteiso) | ATP + CoA + fa4 → PPi + AMP + fa4coa | cytosol | 6.2.1.2, 6.2.1.3 | - | -
rxn05249_c0: FACOAL150(ISO) | ATP + CoA + fa3 → PPi + AMP + fa3coa | cytosol | 6.2.1.2, 6.2.1.3 | - | -
rxn05250_c0: FACOAL160(ISO) | ATP + CoA + fa6 → PPi + AMP + fa6coa | cytosol | 6.2.1.2, 6.2.1.3 | - | -
rxn05251_c0: FACOAL170(anteiso) | ATP + CoA + fa12 → PPi + AMP + fa12coa | cytosol | 6.2.1.2, 6.2.1.3 | - | -
rxn05252_c0: FACOAL170(ISO) | ATP + CoA + fa11 → PPi + AMP + fa11coa | cytosol | 6.2.1.2, 6.2.1.3 | - | -
rxn05324_c0: Dodecanoyl-[acyl-carrier protein]:malonyl-CoA C-acyltransferase(decarboxylating, oxoacyl- and enoyl-reducing) | H+ + NADH + (2E)-Dodecenoyl-[acp] → NAD + Dodecanoyl-ACP | cytosol | 2.3.1.85, 2.3.1.86 | SGB_021__k141_27401_2 or SGB_021__k141_35633_4 or SGB_021__k141_46679_37 | -
rxn05345_c0: dodecanoyl-[acyl-carrier-protein]:malonyl-[acyl-carrier-protein] C-acyltransferase (decarboxylating) | H+ + Dodecanoyl-ACP + Malonyl-acyl-carrierprotein- → CO2 + 3-oxotetradecanoyl-acp + ACP | cytosol | 2.3.1.179, 2.3.1.41 | SGB_021__k141_23862_4 or SGB_021__k141_27401_2 or SGB_021__k141_27481_9 or SGB_021__k141_35633_4 or SGB_021__k141_41678_6 or SGB_021__k141_43557_2 or SGB_021__k141_55030_17 | -
rxn05342_c0: (3R)-3-Hydroxytetradecanoyl-[acyl-carrier-protein]:NADP+ oxidoreductase | NADP + HMA ⇌ H+ + NADPH + 3-oxotetradecanoyl-acp | cytosol | 2.3.1.85, 2.3.1.86 | SGB_021__k141_27401_2 or SGB_021__k141_35633_4 | -
rxn06556_c0: Dodecanoyl-[acyl-carrier-protein] hydrolase | H2O + Dodecanoyl-ACP → H+ + ACP + ddca | cytosol | 3.1.2.21 | SGB_021__k141_18055_18 or SGB_021__k141_29834_11 | -
rxn09452_c0: acyl-coenzyme A ligase | ATP + CoA + ddca → PPi + H+ + AMP + Lauroyl-CoA | cytosol | 6.2.1.2, 6.2.1.3 | - | -
rxn05329_c0: (3R)-3-Hydroxybutanoyl-[acyl-carrier-protein] hydro-lyase | (R)-3-Hydroxybutanoyl-[acyl-carrier protein] → H2O + But-2-enoyl-[acyl-carrier protein] | cytosol | 4.2.1.59 | - | -
rxn05322_c0: Butyryl-[acyl-carrier protein]:malonyl-CoA C-acyltransferase(decarboxylating, oxoacyl- and enoyl-reducing) | H+ + NADH + But-2-enoyl-[acyl-carrier protein] → NAD + Butyryl-ACP | cytosol | 2.3.1.85, 2.3.1.86 | SGB_021__k141_27401_2 or SGB_021__k141_35633_4 or SGB_021__k141_46679_37 | -
rxn05346_c0: butyryl-[acyl-carrier protein]:malonyl-[acyl-carrier-protein] C-acyltransferase (decarboxylating) | H+ + Butyryl-ACP + Malonyl-acyl-carrierprotein- → CO2 + 3-Oxohexanoyl-[acp] + ACP | cytosol | 2.3.1.179, 2.3.1.41 | SGB_021__k141_23862_4 or SGB_021__k141_27401_2 or SGB_021__k141_27481_9 or SGB_021__k141_35633_4 or SGB_021__k141_41678_6 or SGB_021__k141_43557_2 or SGB_021__k141_55030_17 | -
rxn05337_c0: (3R)-3-Hydroxyhexanoyl-[acyl-carrier-protein]:NADP+ oxidoreductase | NADP + D-3-Hydroxyhexanoyl-[acp] ⇌ H+ + NADPH + 3-Oxohexanoyl-[acp] | cytosol | 2.3.1.85, 2.3.1.86 | SGB_021__k141_27401_2 or SGB_021__k141_35633_4 | -
rxn07981_c0: 3-hydroxyacyl-[acyl-carrier-protein] dehydratase (n-C4:0) | (R)-3-Hydroxyacyl-[acyl-carrier protein] ⇌ H2O + But-2-enoyl-[acyl-carrier protein] | cytosol | 4.2.1.59 | - | -
rxn05330_c0: (3R)-3-Hydroxybutanoyl-[acyl-carrier-protein] hydro-lyase | D-3-Hydroxyhexanoyl-[acp] ⇌ H2O + (2E)-Hexenoyl-[acp] | cytosol | 2.3.1.85, 2.3.1.86 | SGB_021__k141_27401_2 or SGB_021__k141_35633_4 | -
rxn05326_c0: Hexanoyl-[acyl-carrier protein]:malonyl-CoA C-acyltransferase(decarboxylating, oxoacyl- and enoyl-reducing) | H+ + NADH + (2E)-Hexenoyl-[acp] → NAD + Hexanoyl-ACP | cytosol | 2.3.1.85, 2.3.1.86 | SGB_021__k141_27401_2 or SGB_021__k141_35633_4 or SGB_021__k141_46679_37 | -
rxn05350_c0: hexanoyl-[acyl-carrier protein]:malonyl-[acyl-carrier-protein] C-acyltransferase (decarboxylating) | H+ + Hexanoyl-ACP + Malonyl-acyl-carrierprotein- → CO2 + 3-oxooctanoyl-acp + ACP | cytosol | 2.3.1.179, 2.3.1.41 | SGB_021__k141_23862_4 or SGB_021__k141_27401_2 or SGB_021__k141_27481_9 or SGB_021__k141_35633_4 or SGB_021__k141_41678_6 or SGB_021__k141_43557_2 or SGB_021__k141_55030_17 | -
rxn05341_c0: (3R)-3-Hydroxyoctanoyl-[acyl-carrier-protein]:NADP+ oxidoreductase | NADP + (R)-3-Hydroxyoctanoyl-[acyl-carrier protein] ⇌ H+ + NADPH + 3-oxooctanoyl-acp | cytosol | 2.3.1.85, 2.3.1.86 | SGB_021__k141_27401_2 or SGB_021__k141_35633_4 | -
rxn05332_c0: (3R)-3-Hydroxypalmitoyl-[acyl-carrier-protein] hydro-lyase | R-3-hydroxypalmitoyl-acyl-carrierprotein- ⇌ H2O + (2E)-Hexadecenoyl-[acp] | cytosol | 2.3.1.85, 2.3.1.86 | SGB_021__k141_27401_2 or SGB_021__k141_35633_4 | -
rxn05328_c0: Hexadecanoyl-[acyl-carrier protein]:malonyl-CoA C-acyltransferase(decarboxylating, oxoacyl- and enoyl-reducing) | H+ + NADH + (2E)-Hexadecenoyl-[acp] → NAD + hexadecanoyl-acp | cytosol | 2.3.1.85, 2.3.1.86 | SGB_021__k141_27401_2 or SGB_021__k141_35633_4 or SGB_021__k141_46679_37 | -
rxn08392_c0: trans hexadecenoyl-[acp] reductase | H+ + NADH + (2E)-Hexadecenoyl-[acp] → NAD + Palmitoyl-ACP | cytosol | 1.3.1.9 | SGB_021__k141_46679_37 | -
rxn08001_c0: 3-oxoacyl-[acyl-carrier-protein] synthase (n-C18:0) | H+ + Malonyl-acyl-carrierprotein- + Palmitoyl-ACP → CO2 + ACP + 3-Oxooctadecanoyl-[acyl-carrier protein] | cytosol | 2.3.1.179, 2.3.1.41 | SGB_021__k141_23862_4 or SGB_021__k141_27481_9 or SGB_021__k141_41678_6 or SGB_021__k141_55030_17 | -
rxn07992_c0: 3-oxoacyl-[acyl-carrier-protein] reductase (n-C18:0) | H+ + NADPH + 3-Oxooctadecanoyl-[acyl-carrier protein] ⇌ NADP + R-3-Hydroxyoctadecanoyl-acyl-carrierprotein- | cytosol | 1.1.1.100 | - | -
rxn07979_c0: 3-hydroxyacyl-[acyl-carrier-protein] dehydratase (n-C18:0) | R-3-Hydroxyoctadecanoyl-acyl-carrierprotein- → H2O + trans-octadec-2-enoyl-[acyl-carrier protein] | cytosol | 4.2.1.59 | - | -
rxn05334_c0: (3R)-3-Hydroxybutanoyl-[acyl-carrier-protein] hydro-lyase | (R)-3-Hydroxyoctanoyl-[acyl-carrier protein] → H2O + (2E)-Octenoyl-[acp] | cytosol | 2.3.1.85, 2.3.1.86 | SGB_021__k141_27401_2 or SGB_021__k141_35633_4 | -
rxn05325_c0: Octanoyl-[acyl-carrier protein]:malonyl-CoA C-acyltransferase(decarboxylating, oxoacyl- and enoyl-reducing) | H+ + NADH + (2E)-Octenoyl-[acp] → NAD + Octanoyl-ACP | cytosol | 2.3.1.85, 2.3.1.86 | SGB_021__k141_27401_2 or SGB_021__k141_35633_4 or SGB_021__k141_46679_37 | -
rxn05343_c0: Octanoyl-[acyl-carrier protein]:malonyl-[acyl-carrier-protein] C-acyltransferase (decarboxylating) | H+ + Octanoyl-ACP + Malonyl-acyl-carrierprotein- → CO2 + 3-oxodecanoyl-acp + ACP | cytosol | 2.3.1.179, 2.3.1.41 | SGB_021__k141_23862_4 or SGB_021__k141_27401_2 or SGB_021__k141_27481_9 or SGB_021__k141_35633_4 or SGB_021__k141_41678_6 or SGB_021__k141_43557_2 or SGB_021__k141_55030_17 | -
rxn05338_c0: (3R)-3-Hydroxydecanoyl-[acyl-carrier-protein]:NADP+ oxidoreductase | H+ + NADPH + 3-oxodecanoyl-acp → NADP + (R)-3-Hydroxydecanoyl-[acyl-carrier protein] | cytosol | 2.3.1.85, 2.3.1.86 | SGB_021__k141_27401_2 or SGB_021__k141_35633_4 | -
rxn05333_c0: (3R)-3-Hydroxybutanoyl-[acyl-carrier-protein] hydro-lyase | (R)-3-Hydroxydecanoyl-[acyl-carrier protein] ⇌ H2O + (2E)-Decenoyl-[acp] | cytosol | 2.3.1.85, 2.3.1.86 | SGB_021__k141_27401_2 or SGB_021__k141_35633_4 | -
rxn05327_c0: Decanoyl-[acyl-carrier protein]:malonyl-CoA C-acyltransferase(decarboxylating, oxoacyl- and enoyl-reducing) | H+ + NADH + (2E)-Decenoyl-[acp] → NAD + Decanoyl-ACP | cytosol | 2.3.1.85, 2.3.1.86 | SGB_021__k141_27401_2 or SGB_021__k141_35633_4 or SGB_021__k141_46679_37 | -
rxn05348_c0: Decanoyl-[acyl-carrier protein]:malonyl-[acyl-carrier-protein] C-acyltransferase (decarboxylating) | H+ + Decanoyl-ACP + Malonyl-acyl-carrierprotein- → CO2 + 3-oxododecanoyl-acp + ACP | cytosol | 2.3.1.179, 2.3.1.41 | SGB_021__k141_23862_4 or SGB_021__k141_27401_2 or SGB_021__k141_27481_9 or SGB_021__k141_35633_4 or SGB_021__k141_41678_6 or SGB_021__k141_43557_2 or SGB_021__k141_55030_17 | -
rxn05340_c0: (3R)-3-Hydroxydodecanoyl-[acyl-carrier-protein]:NADP+ oxidoreductase | NADP + D-3-Hydroxydodecanoyl-[acp] ⇌ H+ + NADPH + 3-oxododecanoyl-acp | cytosol | 2.3.1.85, 2.3.1.86 | SGB_021__k141_27401_2 or SGB_021__k141_35633_4 | -
rxn08433_c0: fatty-acyl-ACP hydrolase | H2O + Decanoyl-ACP → H+ + ACP + Decanoate | cytosol | 3.1.2.14 | - | -
rxn09453_c0: fatty-acid--CoA ligase (decanoate), peroxisomal | ATP + CoA + Decanoate → PPi + H+ + AMP + Decanoyl-CoA | cytosol | 6.2.1.2, 6.2.1.3 | - | -
rxn08438_c0: fatty-acyl-ACP hydrolase | H2O + Octanoyl-ACP → H+ + ACP + octanoate | cytosol | 3.1.2.14 | - | -
rxn09444_c0: octanoyl-CoA ligase | ATP + CoA + octanoate → PPi + H+ + AMP + Octanoyl-CoA | cytosol | 6.2.1.2, 6.2.1.3 | - | -
rxn05335_c0: (3R)-3-Hydroxypalmitoyl-[acyl-carrier-protein] hydro-lyase | HMA ⇌ H2O + (2E)-Tetradecenoyl-[acp] | cytosol | 2.3.1.85, 2.3.1.86 | SGB_021__k141_27401_2 or SGB_021__k141_35633_4 | -
rxn05323_c0: Tetradecanoyl-[acyl-carrier protein]:malonyl-CoA C-acyltransferase(decarboxylating, oxoacyl- and enoyl-reducing) | H+ + NADH + (2E)-Tetradecenoyl-[acp] → NAD + Myristoyl-ACP | cytosol | 2.3.1.85, 2.3.1.86 | SGB_021__k141_27401_2 or SGB_021__k141_35633_4 or SGB_021__k141_46679_37 | -
rxn05344_c0: Tetradecanoyl-[acyl-carrier protein]:malonyl-[acyl-carrier-protein] C-acyltransferase (decarboxylating) | H+ + Myristoyl-ACP + Malonyl-acyl-carrierprotein- → CO2 + 3-oxohexadecanoyl-acp + ACP | cytosol | 2.3.1.179, 2.3.1.41 | SGB_021__k141_23862_4 or SGB_021__k141_27401_2 or SGB_021__k141_27481_9 or SGB_021__k141_35633_4 or SGB_021__k141_41678_6 or SGB_021__k141_43557_2 or SGB_021__k141_55030_17 | -
rxn05336_c0: (3R)-3-Hydroxypalmitoyl-[acyl-carrier-protein]:NADP+ oxidoreductase | NADP + R-3-hydroxypalmitoyl-acyl-carrierprotein- ⇌ H+ + NADPH + 3-oxohexadecanoyl-acp | cytosol | 2.3.1.85, 2.3.1.86 | SGB_021__k141_27401_2 or SGB_021__k141_35633_4 | -
rxn08434_c0: fatty-acyl-ACP hydrolase | H2O + Myristoyl-ACP → H+ + ACP + Myristic acid | cytosol | 3.1.2.14 | - | -
rxn05736_c0: acyl-coenzyme A ligase | ATP + CoA + Myristic acid → PPi + H+ + AMP + Myristoyl-CoA | cytosol | 6.2.1.2, 6.2.1.3 | - | -
rxn05339_c0: (3R)-3-Hydroxybutanoyl-[acyl-carrier protein]:NADP+ oxidoreductase | NADP + (R)-3-Hydroxybutanoyl-[acyl-carrier protein] ⇌ H+ + NADPH + Acetoacetyl-ACP | cytosol | 2.3.1.85, 2.3.1.86 | SGB_021__k141_27401_2 or SGB_021__k141_35633_4 | -
rxn05347_c0: Acyl-[acyl-carrier-protein]:malonyl-[acyl-carrier-protein] C-acyltransferase (decarboxylating) | H+ + Malonyl-acyl-carrierprotein- + Acetyl-ACP → CO2 + Acetoacetyl-ACP + ACP | cytosol | 2.3.1.179, 2.3.1.41 | SGB_021__k141_23862_4 or SGB_021__k141_27401_2 or SGB_021__k141_27481_9 or SGB_021__k141_35633_4 or SGB_021__k141_41678_6 or SGB_021__k141_43557_2 or SGB_021__k141_55030_17 | -
rxn05360_c0: 4-methyl-3-oxo-hexanoyl-ACP:NADP+ oxidoreductase | H+ + NADPH + 4-methyl-3-oxo-hexanoyl-ACP ⇌ NADP + 4-methyl-3-hydroxy-hexanoyl-ACP | cytosol | 1.1.1.100 | - | -
rxn05364_c0: 6-methyl-3-oxo-octanoyl-ACP:NADP+ oxidoreductase | H+ + NADPH + 6-methyl-3-oxo-octanoyl-ACP ⇌ NADP + 6-methyl-3-hydroxy-octanoyl-ACP | cytosol | 1.1.1.100 | - | -
rxn05368_c0: 8-methyl-3-oxo-decanoyl-ACP:NADP+ oxidoreductase | H+ + NADPH + 8-methyl-3-oxo-decanoyl-ACP ⇌ NADP + 8-methyl-3-hydroxy-decanoyl-ACP | cytosol | 1.1.1.100 | - | -
rxn05372_c0: 10-methyl-3-oxo-dodecanoyl-ACP:NADP+ oxidoreductase | H+ + NADPH + 10-methyl-3-oxo-dodecanoyl-ACP ⇌ NADP + 10-methyl-3-hydroxy-dodecanoyl-ACP | cytosol | 1.1.1.100 | - | -
rxn05376_c0: 12-methyl-3-oxo-tetra-decanoyl-ACP:NADP+ oxidoreductase | H+ + NADPH + 12-methyl-3-oxo-tetra-decanoyl-ACP ⇌ NADP + 12-methyl-3-hydroxy-tetra-decanoyl-ACP | cytosol | 1.1.1.100 | - | -
rxn05380_c0: 14-methyl-3-oxo-hexa-decanoyl-ACP:NADP+ oxidoreductase | H+ + NADPH + 14-methyl-3-oxo-hexa-decanoyl-ACP ⇌ NADP + 14-methyl-3-hydroxy-hexa-decanoyl-ACP | cytosol | 1.1.1.100 | - | -
rxn05385_c0: 5-methyl-3-oxo-hexanoyl-ACP:NADP+ oxidoreductase | H+ + NADPH + 5-methyl-3-oxo-hexanoyl-ACP ⇌ NADP + 5-methyl-3-hydroxy-hexanoyl-ACP | cytosol | 1.1.1.100 | - | -
rxn05389_c0: 7-methyl-3-oxo-octanoyl-ACP:NADP+ oxidoreductase | H+ + NADPH + 7-methyl-3-oxo-octanoyl-ACP ⇌ NADP + 7-methyl-3-hydroxy-octanoyl-ACP | cytosol | 1.1.1.100 | - | -
rxn05393_c0: 9-methyl-3-oxo-decanoyl-ACP:NADP+ oxidoreductase | H+ + NADPH + 9-methyl-3-oxo-decanoyl-ACP ⇌ NADP + 9-methyl-3-hydroxy-decanoyl-ACP | cytosol | 1.1.1.100 | - | -
rxn05397_c0: 11-methyl-3-oxo-dodecanoyl-ACP:NADP+ oxidoreductase | H+ + NADPH + 11-methyl-3-oxo-dodecanoyl-ACP ⇌ NADP + 11-methyl-3-hydroxy-dodecanoyl-ACP | cytosol | 1.1.1.100 | - | -
rxn05401_c0: 13-methyl-3-oxo-tetra-decanoyl-ACP:NADP+ oxidoreductase | H+ + NADPH + 13-methyl-3-oxo-tetra-decanoyl-ACP ⇌ NADP + 13-methyl-3-hydroxy-tetra-decanoyl-ACP | cytosol | 1.1.1.100 | - | -
rxn05405_c0: 15-methyl-3-oxo-hexa-decanoyl-ACP:NADP+ oxidoreductase | H+ + NADPH + 15-methyl-3-oxo-hexa-decanoyl-ACP ⇌ NADP + 15-methyl-3-hydroxy-hexa-decanoyl-ACP | cytosol | 1.1.1.100 | - | -
rxn05410_c0: 4-methyl-3-oxo-pentanoyl-ACP:NADP+ oxidoreductase | H+ + NADPH + 4-methyl-3-oxo-pentanoyl-ACP ⇌ NADP + 4-methyl-3-hydroxy-pentanoyl-ACP | cytosol | 1.1.1.100 | - | -
rxn05414_c0: 6-methyl-3-oxo-heptanoyl-ACP:NADP+ oxidoreductase | H+ + NADPH + 6-methyl-3-oxo-heptanoyl-ACP ⇌ NADP + 6-methyl-3-hydroxy-heptanoyl-ACP | cytosol | 1.1.1.100 | - | -
rxn05418_c0: 8-methyl-3-oxo-nonanoyl-ACP:NADP+ oxidoreductase | H+ + NADPH + 8-methyl-3-oxo-nonanoyl-ACP ⇌ NADP + 8-methyl-3-hydroxy-nonanoyl-ACP | cytosol | 1.1.1.100 | - | -
rxn05422_c0: 10-methyl-3-oxo-undecanoyl-ACP:NADP+ oxidoreductase | H+ + NADPH + 10-methyl-3-oxo-undecanoyl-ACP ⇌ NADP + 10-methyl-3-hydroxy-undecanoyl-ACP | cytosol | 1.1.1.100 | - | -
rxn05426_c0: 12-methyl-3-oxo-tridecanoyl-ACP:NADP+ oxidoreductase | H+ + NADPH + 12-methyl-3-oxo-tridecanoyl-ACP ⇌ NADP + 12-methyl-3-hydroxy-tridecanoyl-ACP | cytosol | 1.1.1.100 | - | -
rxn05430_c0: 14-methyl-3-oxo-pentadecanoyl-ACP:NADP+ oxidoreductase | H+ + NADPH + 14-methyl-3-oxo-pentadecanoyl-ACP ⇌ NADP + 14-methyl-3-hydroxy-pentadecanoyl-ACP | cytosol | 1.1.1.100 | - | -
rxn05461_c0: 3-Hydroxyoctodecanoyl-ACP:NADP+ oxidoreductase | H+ + NADPH + 3-Oxooctodecanoyl-ACP ⇌ NADP + 3-Hydroxyoctodecanoyl-ACP | cytosol | 1.1.1.100 | - | -
rxn05994_c0: acyl-[acyl-carrier-protein]:NAD+ oxidoreductase | H+ + NADH + trans-2,3-Dehydroacyl-[acyl-carrier protein] → NAD + Acyl-[acyl-carrier protein] | cytosol | 1.3.1.9 | SGB_021__k141_46679_37 | -
rxn06698_c0: (3R)-3-Hydroxypalmitoyl-[acyl-carrier protein] hydro-lyase | R-3-hydroxypalmitoyl-acyl-carrierprotein- ⇌ H2O + 2-Hexadecenoyl-[acyl-carrier protein] | cytosol | 4.2.1.59 | - | -
rxn07579_c0: rxn07579 | H+ + NADH + (2E)-Octadecenoyl-[acp] → NAD + Stearoyl-[acyl-carrier protein] | cytosol | 1.3.1.9 | SGB_021__k141_46679_37 | -
rxn34724_c0: RXN-9548 | H2O + Stearoyl-[acyl-carrier protein] → H+ + ACP + ocdca | cytosol | 3.1.2.14 | - | -
rxn09449_c0: acyl-coenzyme A ligase | ATP + CoA + ocdca → PPi + H+ + AMP + strcoa | cytosol | 6.2.1.2, 6.2.1.3 | - | -
rxn07997_c0: 3-oxoacyl-[acyl-carrier-protein] synthase (n-C12:1) | H+ + Malonyl-acyl-carrierprotein- + cis-dec-3-enoyl-[acyl-carrier protein] → CO2 + ACP + 3-oxo-cis-dodec-5-enoyl-[acyl-carrier protein] | cytosol | 2.3.1.179, 2.3.1.41 | SGB_021__k141_23862_4 or SGB_021__k141_27481_9 or SGB_021__k141_41678_6 or SGB_021__k141_55030_17 | -
rxn07987_c0: 3-oxoacyl-[acyl-carrier-protein] reductase (n-C12:1) | H+ + NADPH + 3-oxo-cis-dodec-5-enoyl-[acyl-carrier protein] ⇌ NADP + (R)-3-hydroxy-cis-dodec-5-enoyl-[acyl-carrier protein] | cytosol | 1.1.1.100 | - | -
rxn07976_c0: 3-hydroxyacyl-[acyl-carrier-protein] dehydratase (n-C12:1) | (R)-3-hydroxy-cis-dodec-5-enoyl-[acyl-carrier protein] → H2O + trans-3-cis-5-dodecenoyl-[acyl-carrier protein] | cytosol | 4.2.1.59 | - | -
rxn08386_c0: enoyl-[acyl-carrier-protein] reductase (NADH) (n-C12:1) | H+ + NADH + trans-3-cis-5-dodecenoyl-[acyl-carrier protein] ⇌ NAD + cis-dodec-5-enoyl-[acyl-carrier protein] | cytosol | 1.3.1.9 | SGB_021__k141_46679_37 | -
rxn07998_c0: 3-oxoacyl-[acyl-carrier-protein] synthase (n-C14:1) | H+ + Malonyl-acyl-carrierprotein- + cis-dodec-5-enoyl-[acyl-carrier protein] → CO2 + ACP + 3-oxo-cis-myristol-7-eoyl-[acyl-carrier protein] | cytosol | 2.3.1.179, 2.3.1.41 | SGB_021__k141_23862_4 or SGB_021__k141_27481_9 or SGB_021__k141_41678_6 or SGB_021__k141_55030_17 | -
rxn07989_c0: 3-oxoacyl-[acyl-carrier-protein] reductase (n-C14:1) | H+ + NADPH + 3-oxo-cis-myristol-7-eoyl-[acyl-carrier protein] ⇌ NADP + (R)-3-hydroxy-cis-myristol-7-eoyl-[acyl-carrier protein] | cytosol | 1.1.1.100 | - | -
rxn07977_c0: 3-hydroxyacyl-[acyl-carrier-protein] dehydratase (n-C14:1) | (R)-3-hydroxy-cis-myristol-7-eoyl-[acyl-carrier protein] → H2O + trans-3-cis-7-myristoleoyl-[acyl-carrier protein] | cytosol | 4.2.1.59 | - | -
rxn08390_c0: enoyl-[acyl-carrier-protein] reductase (NADH) (n-C14:1) | H+ + NADH + trans-3-cis-7-myristoleoyl-[acyl-carrier protein] ⇌ NAD + Tetradecenoyl-ACP | cytosol | 1.3.1.9 | SGB_021__k141_46679_37 | -
rxn08000_c0: 3-oxoacyl-[acyl-carrier-protein] synthase (n-C16:1) | H+ + Malonyl-acyl-carrierprotein- + Tetradecenoyl-ACP → CO2 + ACP + 3-oxo-cis-palm-9-eoyl-[acyl-carrier protein] | cytosol | 2.3.1.179, 2.3.1.41 | SGB_021__k141_23862_4 or SGB_021__k141_27481_9 or SGB_021__k141_41678_6 or SGB_021__k141_55030_17 | -
rxn07991_c0: 3-oxoacyl-[acyl-carrier-protein] reductase (n-C16:1) | H+ + NADPH + 3-oxo-cis-palm-9-eoyl-[acyl-carrier protein] ⇌ NADP + (R)-3-hydroxy-cis-palm-9-eoyl-[acyl-carrier protein] | cytosol | 1.1.1.100 | - | -
rxn07978_c0: 3-hydroxyacyl-[acyl-carrier-protein] dehydratase (n-C16:1) | (R)-3-hydroxy-cis-palm-9-eoyl-[acyl-carrier protein] → H2O + trans-3-cis-9-palmitoleoyl-[acyl-carrier protein] | cytosol | 4.2.1.59 | - | -
rxn08394_c0: enoyl-[acyl-carrier-protein] reductase (NADH) (n-C16:1) | H+ + NADH + trans-3-cis-9-palmitoleoyl-[acyl-carrier protein] ⇌ NAD + Hexadecenoyl-ACP | cytosol | 1.3.1.9 | SGB_021__k141_46679_37 | -
rxn08002_c0: 3-oxoacyl-[acyl-carrier-protein] synthase (n-C18:1) | H+ + Malonyl-acyl-carrierprotein- + Hexadecenoyl-ACP → CO2 + ACP + 3-oxo-cis-vacc-11-enoyl-[acyl-carrier protein] | cytosol | 2.3.1.179, 2.3.1.41 | SGB_021__k141_23862_4 or SGB_021__k141_27481_9 or SGB_021__k141_41678_6 or SGB_021__k141_55030_17 | -
rxn07993_c0: 3-oxoacyl-[acyl-carrier-protein] reductase (n-C18:1) | H+ + NADPH + 3-oxo-cis-vacc-11-enoyl-[acyl-carrier protein] ⇌ NADP + (R)-3-hydroxy-cis-vacc-11-enoyl-[acyl-carrier protein] | cytosol | 1.1.1.100 | - | -
rxn07980_c0: 3-hydroxyacyl-[acyl-carrier-protein] dehydratase (n-C18:1) | (R)-3-hydroxy-cis-vacc-11-enoyl-[acyl-carrier protein] → H2O + trans-3-cis-11-vacceoyl-[acyl-carrier protein] | cytosol | 4.2.1.59 | - | -
rxn08398_c0: enoyl-[acyl-carrier-protein] reductase (NADH) (n-C18:1) | H+ + NADH + trans-3-cis-11-vacceoyl-[acyl-carrier protein] ⇌ NAD + Octadecenoyl-ACP | cytosol | 1.3.1.9 | SGB_021__k141_46679_37 | -
rxn08448_c0: fatty-acid-CoA ligase (decanoate transport via vectoral Co-A coupling) | ATP [cytosol] + CoA [cytosol] + H+ [extracellular space] + Decanoate [extracellular space] → PPi [cytosol] + 2 H+ [cytosol] + AMP [cytosol] + Decanoyl-CoA [cytosol] | several | 6.2.1.2, 6.2.1.3 | - | -
rxn08449_c0: fatty-acid-CoA ligase (dodecanoate transport via vectoral Co-A coupling) | ATP [cytosol] + CoA [cytosol] + H+ [extracellular space] + ddca [extracellular space] → PPi [cytosol] + 2 H+ [cytosol] + AMP [cytosol] + Lauroyl-CoA [cytosol] | several | 6.2.1.2, 6.2.1.3 | - | -
rxn08450_c0: fatty-acid-CoA ligase (tetradecanoate transport via vectoral Co-A coupling) | ATP [cytosol] + CoA [cytosol] + H+ [extracellular space] + Myristic acid [extracellular space] → PPi [cytosol] + 2 H+ [cytosol] + AMP [cytosol] + Myristoyl-CoA [cytosol] | several | 6.2.1.2, 6.2.1.3 | - | -
rxn08451_c0: fatty-acid-CoA ligase (tetradecenoate transport via vectoral Co-A coupling) | ATP [cytosol] + CoA [cytosol] + H+ [extracellular space] + tetradecenoate [extracellular space] → PPi [cytosol] + H+ [cytosol] + AMP [cytosol] + Tetradecenoyl-CoA [cytosol] | several | 6.2.1.2, 6.2.1.3 | - | -
rxn08452_c0: fatty-acid-CoA ligase (hexadecanoate transport via vectoral Co-A coupling) | ATP [cytosol] + CoA [cytosol] + H+ [extracellular space] + Palmitate [extracellular space] → PPi [cytosol] + 2 H+ [cytosol] + AMP [cytosol] + Palmitoyl-CoA [cytosol] | several | 6.2.1.2, 6.2.1.3 | - | -
rxn08453_c0: fatty-acid-CoA ligase (hexadecenoate transport via vectoral Co-A coupling) | ATP [cytosol] + CoA [cytosol] + H+ [extracellular space] + hexadecenoate [extracellular space] → PPi [cytosol] + H+ [cytosol] + AMP [cytosol] + Hexadecenoyl-CoA [cytosol] | several | 6.2.1.2, 6.2.1.3 | - | -
rxn08454_c0: fatty-acid-CoA ligase (octadecanoate transport via vectoral Co-A coupling) | ATP [cytosol] + CoA [cytosol] + H+ [extracellular space] + ocdca [extracellular space] → PPi [cytosol] + 2 H+ [cytosol] + AMP [cytosol] + strcoa [cytosol] | several | 6.2.1.2, 6.2.1.3 | - | -
rxn08455_c0: fatty-acid-CoA ligase (octadecenoate transport via vectoral Co-A coupling) | ATP [cytosol] + CoA [cytosol] + H+ [extracellular space] + octadecenoate [extracellular space] → PPi [cytosol] + H+ [cytosol] + AMP [cytosol] + Octadecenoyl-CoA [cytosol] | several | 6.2.1.2, 6.2.1.3 | - | -
rxn08456_c0: fatty-acid-CoA ligase (hexanoate transport via vectoral Co-A coupling) | ATP [cytosol] + CoA [cytosol] + H+ [extracellular space] + Hexanoate [extracellular space] → PPi [cytosol] + 2 H+ [cytosol] + AMP [cytosol] + Hexanoyl-CoA [cytosol] | several | 6.2.1.2, 6.2.1.3 | - | -
rxn08457_c0: fatty-acid-CoA ligase (octanoate transport via vectoral Co-A coupling) | ATP [cytosol] + CoA [cytosol] + H+ [extracellular space] + octanoate [extracellular space] → PPi [cytosol] + 2 H+ [cytosol] + AMP [cytosol] + Octanoyl-CoA [cytosol] | several | 6.2.1.2, 6.2.1.3 | - | -
rxn09447_c0: fatty-acid--CoA ligase (octadecynoate) | ATP + CoA + octadecynoate → PPi + AMP + Octadecynoyl-CoA | cytosol | 6.2.1.2, 6.2.1.3 | - | -
rxn09456_c0: fatty-acyl-ACP hydrolase | H2O + Octadecanoyl-ACP → H+ + ACP + ocdca | cytosol | 3.1.2.14 | - | -
rxn10019_c0: fatty-acid--CoA ligase (Iso-C16:1) | ATP + CoA + Fatty acid (Iso-C16:1) ⇌ PPi + H+ + AMP + Iso-C16:1 CoA | cytosol | 6.2.1.2, 6.2.1.3 | - | -
rxn10020_c0: fatty-acid--CoA ligase (anteiso-C17:1) | ATP + CoA + Fatty acid (Anteiso-C17:1) ⇌ PPi + H+ + AMP + Anteiso-C17:1 CoA | cytosol | 6.2.1.2, 6.2.1.3 | - | -
rxn10021_c0: fatty-acid--CoA ligase (Iso-C17:1) | ATP + CoA + Fatty acid (Iso-C17:1) ⇌ PPi + H+ + AMP + Iso-C17:1 CoA | cytosol | 6.2.1.2, 6.2.1.3 | - | -
rxn10404_c0: fatty-acid--CoA ligase (Iso-C14:0) | ATP + CoA + fa1 → PPi + AMP + Iso-C14:0 CoA | cytosol | 6.2.1.2, 6.2.1.3 | - | -
rxn10405_c0: fatty-acid--CoA ligase (anteiso-C15:0) | ATP + CoA + fa4 → PPi + AMP + Anteiso-C15:0 CoA | cytosol | 6.2.1.2, 6.2.1.3 | - | -
rxn10406_c0: fatty-acid--CoA ligase (Iso-C15:0) | ATP + CoA + fa3 → PPi + AMP + Iso-C15:0 CoA | cytosol | 6.2.1.2, 6.2.1.3 | - | -
rxn10407_c0: fatty-acid--CoA ligase (Iso-C16:0) | ATP + CoA + fa6 → PPi + AMP + Iso-C16:0 CoA | cytosol | 6.2.1.2, 6.2.1.3 | - | -
rxn10409_c0: fatty-acid--CoA ligase (Iso-C17:0) | ATP + CoA + fa11 → PPi + AMP + Iso-C17:0 CoA | cytosol | 6.2.1.2, 6.2.1.3 | - | -
rxn12282_c0: acyl coa transferase (c18:1(c9)) | ATP + CoA + Oleate → PPi + H+ + AMP + cis-octadec-9-enoyl-coa | cytosol | 6.2.1.2, 6.2.1.3 | - | -
rxn13667_c0: b-ketoacyl synthetase (Iso-C14:0) | 12 H+ + 8 NADPH + 4 Malonyl-acyl-carrierprotein- + Iso-C6:0 ACP → 4 H2O + 4 CO2 + 8 NADP + 4 ACP + Iso-C14:0 ACP | cytosol | 2.3.1.179, 2.3.1.41 | SGB_021__k141_23862_4 or SGB_021__k141_27481_9 or SGB_021__k141_41678_6 or SGB_021__k141_55030_17 | -
rxn13668_c0: b-ketoacyl synthetase (Iso-C15:0) | 12 H+ + 8 NADPH + 4 Malonyl-acyl-carrierprotein- + Iso-C7:0 ACP → 4 H2O + 4 CO2 + 8 NADP + 4 ACP + iso-C15:0 ACP | cytosol | 2.3.1.179, 2.3.1.41 | SGB_021__k141_23862_4 or SGB_021__k141_27481_9 or SGB_021__k141_41678_6 or SGB_021__k141_55030_17 | -
rxn13669_c0: b-ketoacyl synthetase (C15:0) | 15 H+ + 10 NADPH + 5 Malonyl-acyl-carrierprotein- + Fatty Acid (n-C5:0 ACP) → 5 H2O + 5 CO2 + 10 NADP + 5 ACP + pentadecanoyl-ACP (n-C15:0ACP) | cytosol | 2.3.1.179, 2.3.1.41 | SGB_021__k141_23862_4 or SGB_021__k141_27481_9 or SGB_021__k141_41678_6 or SGB_021__k141_55030_17 | -
rxn13671_c0: b-ketoacyl synthetase (Iso-C16:0) | 15 H+ + 10 NADPH + 5 Malonyl-acyl-carrierprotein- + Iso-C6:0 ACP → 5 H2O + 5 CO2 + 10 NADP + 5 ACP + Iso-C16:0 ACP | cytosol | 2.3.1.179, 2.3.1.41 | SGB_021__k141_23862_4 or SGB_021__k141_27481_9 or SGB_021__k141_41678_6 or SGB_021__k141_55030_17 | -
rxn13673_c0: b-ketoacyl synthetase (C17:0) | 18 H+ + 12 NADPH + 6 Malonyl-acyl-carrierprotein- + Fatty Acid (n-C5:0 ACP) → 6 H2O + 6 CO2 + 12 NADP + 6 ACP + heptadecanoyl-ACP (n-C17:0ACP) | cytosol | 2.3.1.179, 2.3.1.41 | SGB_021__k141_23862_4 or SGB_021__k141_27481_9 or SGB_021__k141_41678_6 or SGB_021__k141_55030_17 | -